Amino sugar and nucleotide sugar metabolism in Lacticaseibacillus rhamnosus Lc 705
Subsystem of Lactobacillus rhamnosus Lc 705 (Tjmoutinho/Lactobacillus), a genome-scale metabolic model of Lacticaseibacillus rhamnosus Lc 705. It holds 15 reactions and 18 genes.
The model file names no subsystems; reactions are grouped by the subsystem or pathway that their identifiers have in BiGG, VMH, KEGG or MetaCyc, so a group may be only a fragment of its pathway.

reaction | equation | compartment | EC | gene rule | PMID
rxn01287_c: ATP:L-arabinose 1-phosphotransferase | ATP + L-Arabinose ⇌ ADP + H+ + beta-L-Arabinose 1-phosphate | cytosol | 2.7.1.46 | 568704_._3_._peg_._2471 | -
rxn02975_c: CDP-3,6-dideoxy-D-glucose 2-epimerase | CDPparatose ⇌ CDPtyvelose | cytosol | 5.1.3.10 | 568704_._3_._peg_._1846 | -
rxn01505_c: N-Acetyl-D-glucosamine 1-phosphate 1,6-phosphomutase | N-Acetyl-D-glucosamine 6-phosphate ⇌ N-Acetyl-D-glucosamine1-phosphate | cytosol | 5.4.2.3 | 568704_._3_._peg_._2184 or 568704_._3_._peg_._278 | -
rxn00293_c: UTP:N-acetyl-alpha-D-glucosamine-1-phosphate uridylyltransferase | UTP + N-Acetyl-D-glucosamine1-phosphate ⇌ PPi + UDP-N-acetylglucosamine | cytosol | 2.7.7.23 | ((568704_._3_._peg_._2372 or 568704_._3_._peg_._2373) and (568704_._3_._peg_._2372 or 568704_._3_._peg_._2373)) or 568704_._3_._peg_._1873 | -
rxn00292_c: UDP-N-acetyl-D-glucosamine 2-epimerase | H2O + UDP-N-acetylglucosamine → UDP + N-Acetyl-D-mannosamine | cytosol | 3.2.1.183, 5.1.3.14 | 568704_._3_._peg_._1846 | -
rxn00295_c: UDP-N-acetyl-D-glucosamine 4-epimerase | UDP-N-acetylglucosamine ⇌ UDP-N-acetyl-D-galactosamine | cytosol | 5.1.3.2, 5.1.3.7 | 568704_._3_._peg_._1851 or 568704_._3_._peg_._589 | -
rxn00297_c: UDP-N-acetyl-D-glucosamine 2-epimerase | UDP-N-acetylglucosamine ⇌ UDP-N-acetyl-D-mannosamine | cytosol | 5.1.3.14 | 568704_._3_._peg_._1846 | -
rxn00461_c: Phosphoenolpyruvate:UDP-N-acetyl-D-glucosamine 1-carboxyvinyl-transferase | UDP-N-acetylglucosamine + Phosphoenolpyruvate ⇌ Phosphate + UDP-N-acetylglucosamine enolpyruvate | cytosol | 2.5.1.7 | 568704_._3_._peg_._2355 | -
rxn02285_c: UDP-N-acetylmuramate:NADP+ oxidoreductase | NADP + UDP-MurNAc ⇌ NADPH + H+ + UDP-N-acetylglucosamine enolpyruvate | cytosol | 1.1.1.158, 1.3.1.98 | 568704_._3_._peg_._933 | -
rxn01484_c: N-Acetyl-D-glucosamine-6-phosphate amidohydrolase | H2O + N-Acetyl-D-glucosamine 6-phosphate ⇌ Acetate + D-Glucosamine phosphate | cytosol | 3.5.1.25 | 568704_._3_._peg_._1709 or 568704_._3_._peg_._297 | -
rxn00552_c: D-glucosamine-6-phosphate aminohydrolase (ketol isomerizing) | H2O + D-Glucosamine phosphate → NH3 + D-fructose-6-phosphate | cytosol | 3.5.99.6 | 568704_._3_._peg_._2673 | -
rxn01485_c: D-Glucosamine 1-phosphate 1,6-phosphomutase | D-Glucosamine1-phosphate ⇌ D-Glucosamine phosphate | cytosol | 5.4.2.10 | 568704_._3_._peg_._880 or 568704_._3_._peg_._947 | -
rxn00215_c: UDP-glucose 4,6-hydro-lyase (UDP-4-dehydro-6-deoxy-D-glucose-forming) | UDP-glucose ⇌ H2O + UDP-4-oxo-6-deoxy-D-glucose | cytosol | 4.2.1.76 | 568704_._3_._peg_._40 | -
rxn03638_c: Acetyl-CoA:D-glucosamine-1-phosphate N-acetyltransferase | Acetyl-CoA + D-Glucosamine1-phosphate → CoA + H+ + N-Acetyl-D-glucosamine1-phosphate | cytosol | 2.3.1.157 | (568704_._3_._peg_._2372 or 568704_._3_._peg_._2373) and (568704_._3_._peg_._2372 or 568704_._3_._peg_._2373) | -
rxn01455_c: ATP:D-galacturonate 1-phosphotransferase | ATP + D-Galacturonate ⇌ ADP + H+ + D-Galacturonate 1-phosphate | cytosol | 2.7.1.44 | 568704_._3_._peg_._1568 | -